filtered-Reactions.tbl (DriesClose/Validation-PaRMMoSaHN): phosphatidylcholine biosynthesis III
Organism: an organism or community that the file does not name
3 reactions and 1 gene.

1. S-Adenosyl-L-methionine:ethanolamine-phosphate N-methyltransferase, EC 2.1.1.103
   S-Adenosyl-L-methionine + Phosphoethanolamine <=> H+ + S-Adenosyl-homocysteine + N-Methylethanolamine phosphate  (cytosol)
   Genes: KDHFCO_08450
   KEGG R02037; MetaNetX MNXR105345

2. S-Adenosyl-L-methionine:phosphodimethylethanolamine N-methyltransferase, EC 2.1.1.103
   H+ + S-Adenosyl-homocysteine + Phosphocholine => S-Adenosyl-L-methionine + Phosphodimethylethanolamine  (cytosol)
   Genes: KDHFCO_08450
   KEGG R06869; MetaNetX MNXR105386

3. S-Adenosyl-L-methionine:methylethanolamine phosphate N-methyltransferase, EC 2.1.1.103
   S-Adenosyl-L-methionine + N-Methylethanolamine phosphate => H+ + S-Adenosyl-homocysteine + Phosphodimethylethanolamine  (cytosol)
   Genes: KDHFCO_08450
   KEGG R06868; MetaNetX MNXR105385